# Cardiolipin Biosynthesis CL(16:1(9Z)/14:0/20:5(5Z,8Z,11Z,14Z,17Z)/22:6(4Z,7Z,10Z,13Z,16Z,19Z)) (SMP0209491)

Organism: Homo sapiens
Category: Metabolic

## Reactions among these elements
1. Dihydroxyacetone phosphate + NADH => Glycerol 3-phosphate + NAD; enzyme: Glycerol-3-phosphate dehydrogenase [NAD(+)], cytoplasmic (GPD1)

## Proteins
Glycerol-3-phosphate dehydrogenase [NAD(+)], cytoplasmic (GPD1, P21695); 1-Acyl-sn-glycerol-3-phosphate acyltransferase epsilon (AGPAT5, Q9NUQ2); Phosphatidate cytidylyltransferase 2 (CDS2, O95674); CDP-diacylglycerol--glycerol-3-phosphate 3-phosphatidyltransferase, mitochondrial (PGS1, Q32NB8); Phosphatidylglycerophosphatase and protein-tyrosine phosphatase 1 (PTPMT1, Q8WUK0); Cardiolipin synthase (CRLS1, Q9UJA2); Glycerol-3-phosphate acyltransferase

## Genes in the diagram
GPAM

## Metabolites
CDP-DG(16:1(9Z)/14:0); Coenzyme A; Cytidine monophosphate; Cytidine triphosphate; Dihydroxyacetone phosphate; Glycerol 3-phosphate; Hydrogen Ion; LysoPA(16:1(9Z)/0:0); NAD; NADH; PA(16:1(9Z)/14:0); PG(16:0/16:0); PGP(16:1(9Z)/14:0); Phosphate; Pyrophosphate; Tetradecanoyl-CoA ; Water

## Description
Cardiolipin (CL) is an important component of the inner mitochondrial membrane where it constitutes about 20% of the total lipid composition. It is essential for the optimal function of numerous enzymes that are involved in mitochondrial energy metabolism (Wikipedia). Cardiolipin biosynthesis occurs mainly in the mitochondria, but there also exists an alternative synthesis route for CDP-diacylglycerol that takes place in the endoplasmic reticulum. This second route may supplement this pathway. All membrane-localized enzymes are coloured dark green in the image. First, dihydroxyacetone phosphate (or glycerone phosphate) from glycolysis is used by the cytosolic enzyme glycerol-3-phosphate dehydrogenase [NAD(+)] to synthesize sn-glycerol 3-phosphate. Second, the mitochondrial outer membrane enzyme glycerol-3-phosphate acyltransferase esterifies an acyl-group to the sn-1 position of sn-glycerol 3-phosphate to form 1-acyl-sn-glycerol 3-phosphate (lysophosphatidic acid or LPA). Third, the enzyme 1-acyl-sn-glycerol-3-phosphate acyltransferase converts LPA into phosphatidic acid (PA or 1,2-diacyl-sn-glycerol 3-phosphate) by esterifying an acyl-group to the sn-2 position of the glycerol backbone. PA is then transferred to the inner mitochondrial membrane to continue cardiolipin synthesis. Fourth, magnesium-dependent phosphatidate cytidylyltransferase catalyzes the conversion of PA into CDP-diacylglycerol. Fifth, CDP-diacylglycerol--glycerol-3-phosphate 3-phosphatidyltransferase synthesizes phosphatidylglycerophosphate (PGP). Sixth, phosphatidylglycerophosphatase and protein-tyrosine phosphatase dephosphorylates PGP to form phosphatidylglycerol (PG). Last, cardiolipin synthase catalyzes the synthesis of cardiolipin by transferring a phosphatidyl group from a second CDP-diacylglycerol to PG. It requires a divalent metal cation cofactor.

## References
PMID 16678169, PMID 21173190, PMID 22409430, PMID 18238778, PMID 24549054, PMID 7772607, PMID 14702039, PMID 17974005